modelManoli (SBGlab/Plastic_degradation_FLYCOP_II): Cell Envelope Biosynthesis, Lipid A Biosynthesis
Organism: Pseudomonas putida KT2440
11 reactions and 9 genes.
The model file names no subsystems; reactions are grouped by the subsystem or pathway that their identifiers have in BiGG, VMH, KEGG or MetaCyc, so a group may be only a fragment of its pathway.

1. Tetraacyldisaccharide 4 kinase (TDSK2)
   ATP + Lipid A Disaccharide dode and decanoyl → ADP + H + Lipid IV A pseudomonas 2 3 2 3 Bis beta hydroxydeca dodecayl D glucosaminyl 1 6 beta D glucosamine 1 4 bisphosphate  (cytosol)
   Genes: PP_1900

2. Endotoxin Synthesis lauroyl transferase kdo independent (EDTXS5_kt)
   Dodecanoyl ACP n C120ACP + Lipid IV A pseudomonas 2 3 2 3 Bis beta hydroxydeca dodecayl D glucosaminyl 1 6 beta D glucosamine 1 4 bisphosphate → acyl carrier protein + lipid IV A with laurate  (cytosol)
   Genes: PP_0063 or PP_1735

3. Endotoxin Synthesis myristoyl transferase 2 kdo independent (EDTXS6_kt)
   Dodecanoyl ACP n C120ACP + lipid IV A with laurate → acyl carrier protein + lipid A without kdo  (cytosol)
   Genes: PP_0063 or PP_1735

4. 3 deoxy D manno octulosonic acid transferase (MOAT_kt)
   Lipid IV A pseudomonas 2 3 2 3 Bis beta hydroxydeca dodecayl D glucosaminyl 1 6 beta D glucosamine 1 4 bisphosphate + CMP 3 deoxy D manno octulosonate → H + CMP + KDO lipid IV A pseudomonas  (cytosol)
   Genes: PP_4928

5. 3 deoxy D manno octulosonic acid transferase (MOAT2_kt)
   CMP 3 deoxy D manno octulosonate + KDO lipid IV A pseudomonas → H + CMP + KDO 2 lipid IV A pseudomonas  (cytosol)
   Genes: PP_4928

6. Endotoxin Synthesis lauroyl transferase (EDTXS1_kt)
   Dodecanoyl ACP n C120ACP + KDO 2 lipid IV A pseudomonas → acyl carrier protein + KDO 2 lipid IV A kt with laurate  (cytosol)
   Genes: PP_1735 or PP_0063

7. Endotoxin Synthesis myristoyl transferase (EDTXS2_kt)
   Dodecanoyl ACP n C120ACP + KDO 2 lipid IV A kt with laurate → acyl carrier protein + KDO 2 lipid A  (cytosol)
   Genes: PP_0063 or PP_1735

8. Kdo 2 hexa acyl lipid A hydroxylase (LIPAH)
   2 O2 + 2 2_Oxoglutarate + KDO 2 lipid A → 2 CO2 + 2 Succinate + KDO 2 lipid A hydroxilated  (cytosol)
   Genes: PP_2423 or PP_4570

9. heptosyltransferase I LPS core synthesis (HEPT1_kt)
   ADP L glycero D manno heptose + KDO 2 lipid A hydroxilated → ADP + H + heptosyl kdo2 lipidA from pseudomonas  (cytosol)
   Genes: PP_0342

10. heptosyltransferase II LPS core synthesis (HEPT2_kt)
   ADP L glycero D manno heptose + heptosyl kdo2 lipidA from pseudomonas → ADP + H + heptosyl heptosyl kdo2 lipidA from pseudomonas  (cytosol)
   Genes: PP_0341

11. UDP sugar hydrolase pseudomonas specific (USHD1)
   H2O + UDP 2 3 3 hydroxydode decanoyl glucosamine → 2 H + UMP + 2 3 3 hydroxydode decanoyl beta D glucosaminyl 1 phosphate  (cytosol)
   Genes: PP_2902